One subsystem of 173.210 (emmamglass/PATHGENN), a genome-scale metabolic model of Leptospira interrogans: 10 reactions and 17 genes.
The model file names no subsystems; reactions are grouped by the subsystem or pathway that their identifiers have in BiGG, VMH, KEGG or MetaCyc, so a group may be only a fragment of its pathway.
The model names genes by KEGG entries, such as lil:LA_1223. These are probably homologs, not this organism's own genes.

1. Aminomethyltransferase, EC 1.4.4.2, 1.8.1.4, 2.1.2.10
   Glycine + Tetrahydrofolate + NAD <=> 5-10-Methylenetetrahydrofolate + NADH + CO2 + NH3  (cytosol)
   Genes: lil:LA_1223 or lil:LA_0362 or lis:LIL_10310 or lil:LA_2886 or lil:LA_0361 or lil:LA_2115

2. Phosphoglycolate Phosphatase, Glyoxysomal, EC 3.1.3.18
   2-Phosphoglycolate + H2O => Phosphate + Glycolate  (cytosol)
   Genes: roo:G5S37_20100 or lil:LA_2702

3. (S)-2-Hydroxy-Acid Oxidase, EC 1.1.3.15
   O2 + Glycolate => H2O2 + Glyoxalate  (cytosol)
   Genes: cbut:ATN24_11095

4. rxn03440, EC 4.2.1.148
   L-erythro-3-Methylmalyl-CoA <=> Mesaconyl-CoA + H2O  (cytosol)
   Genes: lic:LIC_11359

5. Ethylmalonyl-Coa:Nadp+ Oxidoreductase (Decarboxylating), EC 1.3.1.85
   Ethylmalonyl-CoA + NADP <=> NADPH + CO2 + Crotonyl-CoA  (cytosol)
   Genes: lil:LA_0296

6. (3R)-3-Hydroxybutanoyl-CoA hydro-lyase, EC 4.2.1.55
   (R)-3-Hydroxybutanoyl-CoA <=> H2O + Crotonyl-CoA  (cytosol)
   Genes: lie:LIF_A3279

7. (2S)-ethylmalonyl-CoA epimerase, EC 5.1.99.1
   Ethylmalonyl-CoA <=> (2R)-ethylmalonyl-CoA  (cytosol)
   Genes: fbc:FB2170_09651

8. (2R)-ethylmalonyl-CoA CoA-carbonylmutase, EC 5.4.99.63
   (2R)-ethylmalonyl-CoA <=> (2S)-Methylsuccinyl-CoA  (cytosol)
   Genes: lis:LIL_20066

9. CAT, EC 1.11.1.21, 1.11.1.6
   2 H2O2 => 2 H2O + O2  (cytosol)
   Genes: lil:LA_1859 or sauo:BV401_39280

10. Nad+ Oxidoreductase, EC 1.17.1.9, 1.2.1.2
   NAD + Formate => NADH + CO2  (cytosol)
   Genes: colw:A3Q33_18170

Genes: cbut:ATN24_11095, lis:LIL_20066, lil:LA_1223, lil:LA_0362, lis:LIL_10310, lil:LA_2886, lil:LA_0361, lil:LA_2115, roo:G5S37_20100, lil:LA_2702, lic:LIC_11359, lil:LA_0296, fbc:FB2170_09651, lil:LA_1859, sauo:BV401_39280, lie:LIF_A3279, colw:A3Q33_18170

Subsystem: Glyoxylate and dicarboxylate metabolism